SRR9220012.asm1 (Gibbons-Lab/2021_microbiome_course_data): Nucleotides and nucleic acids
Organism: an organism or community that the file does not name
5 reactions and 5 genes.
The model file names no subsystems; reactions are grouped by the subsystem or pathway that their identifiers have in BiGG, VMH, KEGG or MetaCyc, so a group may be only a fragment of its pathway.

1. 3  nucleotidase  guanosine 3  phosphate, EC 3.1.3.6
   Guanosine 3 phosphate + H2O <-> Guanosine + Phosphate  (cytosol)
   Genes: k141_76_11

2. Deoxycytidine kinase, EC 2.7.1.145, 2.7.1.213, 2.7.1.74
   ATP + Deoxycytidine -> ADP + DCMP + H+  (cytosol)
   Genes: k141_59_181

3. Phosphoribosylformylglycinamidine synthase, EC 6.3.5.3
   ATP + N2-Formyl-N1-(5-phospho-D-ribosyl)glycinamide + L-Glutamine + H2O -> ADP + 2-(Formamido)-N1-(5-phospho-D-ribosyl)acetamidine + L-Glutamate + 2 H+ + Phosphate  (cytosol)
   Genes: k141_45_21

4. Phosphoribosylaminoimidazole synthetase, EC 6.3.3.1
   ATP + 2-(Formamido)-N1-(5-phospho-D-ribosyl)acetamidine -> ADP + 5-amino-1-(5-phospho-D-ribosyl)imidazole + H+ + Phosphate  (cytosol)
   Genes: k141_45_83

5. Uricase, EC 1.7.3.3
   2 H2O + O2 + Urate -> Allantoin + CO2 + Hydrogen peroxide  (cytosol)
   Genes: k141_42_9

Genes: k141_76_11, k141_59_181, k141_45_83, k141_45_21, k141_42_9